One subsystem of B_producta (DriesClose/Validation-PaRMMoSaHN), a genome-scale metabolic model of an organism or community that the file does not name: 3 reactions and 1 gene.

1. (2S)-Flavan-4-ol:NADP+ 4-oxidoreductase, EC 1.1.1.234
   NADP + (2S)-Flavan-4-ol <=> H+ + NADPH + (2S)-Flavanone  (cytosol)
   Genes: OCPOBL_03325

2. (2S)-flavan-4-ol:NADP+ 4-oxidoreductase, EC 1.1.1.234
   NADP + Luteoforol <=> H+ + NADPH + Eriodictyol  (cytosol)
   Genes: OCPOBL_03325

3. (2S)-flavan-4-ol:NADP+ 4-oxidoreductase, EC 1.1.1.234
   H+ + NADPH + Naringenin <=> NADP + Apiforol  (cytosol)
   Genes: OCPOBL_03325

Subsystem: luteolinidin 5-O-glucoside biosynthesis